A KEGG organism pathway
Organism: Chlamydia trachomatis RC-L2/55 (Prokaryotes > Bacteria > Chlamydiota > Chlamydia)
Derived from the reference map by orthology, which does not show that the pathway is active here.
Only part of this genome's gene assignments is listed here.

Genes:
* ligA (CTRC55_00770): NAD-dependent DNA ligase LigA [K01972; EC 6.5.1.2]
* CTRC55_02630: replicative DNA helicase [K02314; EC 5.6.2.3]
* dnaG (CTRC55_04215): DNA primase [K02316; EC 2.7.7.101]
* dnaE (CTRC55_02870): DNA polymerase III subunit alpha [K02337; EC 2.7.7.7]
* CTRC55_00405: DNA polymerase III subunit beta [K02338; EC 2.7.7.7]
* CTRC55_00255: hypothetical protein [K02340; EC 2.7.7.7]
* CTRC55_01350: DNA polymerase III subunit epsilon [K02342; EC 2.7.7.7]
* CTRC55_02825: DNA polymerase III subunit epsilon [K02342; EC 2.7.7.7]
* CTRC55_00970: DNA polymerase III subunit delta' [K02343; EC 2.7.7.7]
* CTRC55_01735: DNA polymerase III subunits gamma and tau [K02343; EC 2.7.7.7]
* rnhB (CTRC55_00160): ribonuclease HII [K03470; EC 3.1.26.4]
* CTRC55_00050: ribonuclease HIII [K03471; EC 3.1.26.4]

This pathway is DNA replication - Chlamydia trachomatis RC-L2/55.
KEGG pathway ctrc03030
Class: Genetic Information Processing > Replication and repair
